Aminoacyl-tRNA biosynthesis in Bacillus cellulosilyticus (strain ATCC 21833 / DSM 2522 / FERM P-1141 / JCM 9156 / N-4)
Subsystem of Path2Models BMID000000141870, a genome-scale metabolic model of Bacillus cellulosilyticus (strain ATCC 21833 / DSM 2522 / FERM P-1141 / JCM 9156 / N-4). It holds 27 reactions and 62 genes.
The model assigns no subsystems; reactions are grouped by the KEGG pathway of their KEGG reaction, so a group may be only a fragment of its pathway. Arrows are two-way because the pipeline did not curate directions.

reaction | equation | compartment | EC | gene rule | PMID
MNXR55909_i: selenophosphate:L-seryl-tRNASec selenium transferase | H(+) + phosphate + L-selenocysteinyl-tRNA(Sec) ⇌ selenophosphate + L-seryl-tRNA(Sec) | intracellular | 2.9.1.1 | Bcell_2136 or Bcell_3700 or MetaCyc_GHTT_2212_MONOMER | -
MNXR60695_i: L-serine:tRNASec ligase (AMP-forming) | H(+) + ATP + L-serine + tRNA(Sec) ⇌ diphosphate(3-) + AMP + L-seryl-tRNA(Sec) | intracellular | 6.1.1.11 | Bcell_0015 or MetaCyc_GHTT_1664_MONOMER or MetaCyc_GHTT_18_MONOMER | -
MNXR48610_i: L-Isoleucine:tRNA(Ile) ligase (AMP-forming) | H(+) + diphosphate(3-) + AMP + L-isoleucyl-tRNA(Ile) ⇌ L-isoleucine zwitterion + ATP + tRNA(Ile) | intracellular | 6.1.1.5 | Bcell_1089 or Bcell_2575 or MetaCyc_GHTT_1153_MONOMER or MetaCyc_GHTT_2659_MONOMER | -
MNXR48605_i: L-Asparagine:tRNA(Asn) ligase (AMP-forming) | H(+) + diphosphate(3-) + AMP + Asn-tRNA(Asn) ⇌ L-asparagine zwitterion + ATP + tRNA(Asn) | intracellular | 6.1.1.22 | Bcell_1912 or MetaCyc_GHTT_1984_MONOMER | -
MNXR48604_i: L-Aspartate:tRNAAsp ligase (AMP-forming) | ATP + L-aspartate(1-) + tRNA(Asn) ⇌ diphosphate(3-) + AMP + L-aspartyl-tRNA(Asn) | intracellular | 6.1.1.-, 6.1.1.23 | MetaCyc_GHTT_1984_MONOMER | -
MNXR55086_i: L-Aspartate:tRNA(Asp) ligase (AMP-forming) | ATP + L-aspartate(1-) + tRNA(Asp) ⇌ diphosphate(3-) + AMP + L-aspartyl-tRNA(Asn) | intracellular | 6.1.1.12, 6.1.1.23 | Bcell_1512 or MetaCyc_GHTT_1577_MONOMER | -
MNXR36000_i: Asp-tRNA(Asn):L-glutamine amido-ligase (ADP-forming) | H2O + ATP + L-glutamine zwitterion + L-aspartyl-tRNA(Asn) ⇌ 2 H(+) + ADP + L-glutamate + Asn-tRNA(Asn) + phosphate | intracellular | 6.3.5.6 | Bcell_0434 or Bcell_0435 or Bcell_0436 or MetaCyc_GHTT_479_MONOMER or MetaCyc_GHTT_480_MONOMER or MetaCyc_GHTT_481_MONOMER | -
MNXR59559_i: Glu-tRNA(Gln):L-glutamine amido-ligase(ADP-forming) | H2O + ATP + L-glutamine zwitterion + L-glutamyl-tRNA(Glu) ⇌ 2 H(+) + ADP + L-glutamate + Gln-tRNA(Gln) + phosphate | intracellular | 6.3.5.7 | Bcell_0434 or Bcell_0435 or Bcell_0436 or MetaCyc_GHTT_479_MONOMER or MetaCyc_GHTT_480_MONOMER or MetaCyc_GHTT_481_MONOMER | -
MNXR35885_i: L-Glutamine:tRNA(Gln) ligase (AMP-forming) | H(+) + diphosphate(3-) + AMP + Gln-tRNA(Gln) ⇌ ATP + L-glutamine zwitterion + tRNA(Gln) | intracellular | 6.1.1.18 | Bcell_4175 or MetaCyc_GHTT_4284_MONOMER | -
MNXR59509_i: L-Glutamate:tRNA(Gln) ligase (AMP-forming) | H(+) + ATP + tRNA(Gln) + L-glutamate ⇌ diphosphate(3-) + AMP + L-glutamyl-tRNA(Glu) | intracellular | 6.1.1.24 | Bcell_0093 or MetaCyc_GHTT_117_MONOMER | -
MNXR48752_i: L-glutamate:tRNA(Glu) ligase (AMP-forming) | ATP + L-glutamate + tRNA(Glu) ⇌ diphosphate(3-) + AMP + L-glutamyl-tRNA(Glu) | intracellular | 6.1.1.17, 6.1.1.24 | Bcell_0093 or MetaCyc_GHTT_117_MONOMER | -
MNXR48609_i: L-Histidine:tRNA(His) ligase (AMP-forming) | H(+) + diphosphate(3-) + AMP + L-histidyl-tRNA(His) ⇌ L-histidine zwitterion + ATP + tRNA(His) | intracellular | 6.1.1.21 | Bcell_1511 or MetaCyc_GHTT_1576_MONOMER or MetaCyc_GHTT_3649_MONOMER | -
MNXR48614_i: L-Phenylalanine:tRNA(Ala) ligase (AMP-forming) | H(+) + diphosphate(3-) + AMP + L-phenylalanyl-tRNA(Phe) ⇌ ATP + tRNA(Phe) + L-phenylalanine | intracellular | 6.1.1.20 | Bcell_3184 or Bcell_3185 or MetaCyc_GHTT_3273_MONOMER or MetaCyc_GHTT_3272_MONOMER | -
MNXR48603_i: L-Arginine:tRNA(Arg) ligase (AMP-forming) | 2 H(+) + diphosphate(3-) + AMP + Arg-tRNA(Arg) ⇌ ATP + L-argininium(1+) + tRNA(Arg) | intracellular | 6.1.1.19 | Bcell_0311 or Bcell_4123 or MetaCyc_GHTT_343_MONOMER or MetaCyc_GHTT_4232_MONOMER | -
MNXR55176_i: L-Cysteine:tRNA(Cys) ligase (AMP-forming) | H(+) + ATP + L-cysteine zwitterion + tRNA(Cys) ⇌ diphosphate(3-) + AMP + L-cysteinyl-tRNA(Cys) | intracellular | 6.1.1.16 | Bcell_0095 or MetaCyc_GHTT_119_MONOMER | -
MNXR48608_i: glycine:tRNA(Gly) ligase (AMP-forming) | H(+) + diphosphate(3-) + AMP + glycyl-tRNA(Gly) ⇌ glycine + ATP + tRNA(Gly) | intracellular | 6.1.1.14 | Bcell_1610 or Bcell_1611 or MetaCyc_GHTT_1676_MONOMER or MetaCyc_GHTT_1677_MONOMER | -
MNXR48615_i: L-Serine:tRNA(Ser) ligase (AMP-forming) | H(+) + diphosphate(3-) + AMP + L-seryl-tRNA(Ser) ⇌ ATP + L-serine + tRNA(Ser) | intracellular | 6.1.1.11 | Bcell_0015 or MetaCyc_GHTT_1664_MONOMER or MetaCyc_GHTT_18_MONOMER | -
MNXR48613_i: L-Methionine:tRNAMet ligase (AMP-forming) | H(+) + diphosphate(3-) + AMP + Met-tRNA(Met) ⇌ ATP + L-methionine zwitterion + tRNA(Met) | intracellular | 6.1.1.10 | Bcell_0038 or MetaCyc_GHTT_45_MONOMER | -
MNXR50045_i: L-Valine:tRNAVal ligase (AMP-forming) | H(+) + diphosphate(3-) + AMP + L-valyl-tRNA(Val) ⇌ L-valine zwitterion + ATP + tRNA(Val) | intracellular | 6.1.1.9 | Bcell_3118 or MetaCyc_GHTT_3204_MONOMER | -
MNXR39686_i: L-Alanine:tRNA(Ala) ligase (AMP-forming) | H(+) + diphosphate(3-) + AMP + Ala-tRNA(Ala) ⇌ ATP + L-alanine zwitterion + tRNA(Ala) | intracellular | 6.1.1.7 | Bcell_1525 or MetaCyc_GHTT_1591_MONOMER | -
MNXR55679_i: L-Lysine:tRNALys ligase (AMP-forming) | H(+) + ATP + L-lysinium(1+) + MNXM95609 ⇌ diphosphate(3-) + AMP + L-lysyl-tRNA(Lys) | intracellular | 6.1.1.6 | Bcell_0082 or MetaCyc_GHTT_89_MONOMER | -
MNXR48611_i: L-Leucine:tRNA(Leu) ligase (AMP-forming) | H(+) + diphosphate(3-) + AMP + Leu-tRNA(Leu) ⇌ L-leucine zwitterion + ATP + tRNA(Leu) | intracellular | 6.1.1.4 | Bcell_3314 or MetaCyc_GHTT_3402_MONOMER | -
MNXR48616_i: L-Threonine:tRNA(Thr) ligase (AMP-forming) | H(+) + diphosphate(3-) + AMP + L-threonyl-tRNA(Thr) ⇌ L-threonine zwitterion + ATP + tRNA(Thr) | intracellular | 6.1.1.3 | Bcell_3201 or MetaCyc_GHTT_3289_MONOMER | -
MNXR48617_i: L-Tryptophan -tRNA(Trp) ligase (AMP-forming) | H(+) + diphosphate(3-) + AMP + L-tryptophyl-tRNA(Trp) ⇌ ATP + tRNA(Trp) + L-tryptophan zwitterion | intracellular | 6.1.1.2 | Bcell_2912 or MetaCyc_GHTT_2998_MONOMER | -
MNXR39679_i: L-Tyrosine:tRNA(Tyr) ligase (AMP-forming) | H(+) + diphosphate(3-) + AMP + L-tyrosyl-tRNA(Tyr) ⇌ ATP + L-tyrosine zwitterion + tRNA(Tyr) | intracellular | 6.1.1.1 | Bcell_3265 or MetaCyc_GHTT_3353_MONOMER | -
MNXR39691_i: L-proline:tRNA(Pro) ligase (AMP-forming) | H(+) + diphosphate(3-) + AMP + L-prolyl-tRNA(Pro) ⇌ L-proline + ATP + tRNA(Pro) | intracellular | 6.1.1.15 | Bcell_1264 or Bcell_2462 or MetaCyc_GHTT_1328_MONOMER or MetaCyc_GHTT_2543_MONOMER | -
MNXR55425_i: 10-Formyltetrahydrofolate:L-methionyl-tRNA N-formyltransferase | (6S)-5,6,7,8-tetrahydrofolate + N-formylmethionyl-tRNA(fMet) ⇌ 10-formyltetrahydrofolate(2-) + Met-tRNA(Met) | intracellular | 2.1.2.9 | Bcell_2553 | -